One subsystem of Generated by homology with MetaCyc database (JunGeng/Microbiota-D3), a genome-scale metabolic model of Fusobacterium periodonticum: 4 reactions and 1 gene.

1. uroporphyrinogen-III C-methyltransferase;uroporphyrin-III (C2)-methyltransferase;S-adenosyl-L-methionine:uroporphyrinogen-III C-methyltransferase;uroporphyrinogen-III (C2)-methyltransferase
   S-Adenosyl-L-methionine + uroporphyrinogen-III -> S-adenosyl-L-homocysteine + precorrin-1 + H+  (system)
   Genes: WP_008793565.1
   Rhea 19090; KEGG R07237

2. uroporphyrinogen-III (C7)-methyltransferase;uroporphyrin-III (C7)-methyltransferase;precorrin-1 C-methyltransferase;S-adenosyl-L-methionine:precorrin-1 C-methyltransferase
   precorrin-1 + S-Adenosyl-L-methionine -> S-adenosyl-L-homocysteine + precorrin-2  (system)
   Genes: WP_008793565.1
   Rhea 21973; KEGG R07238

3. precorrin-2 dehydrogenase, EC 1.3.1.76
   precorrin-2 + NAD+ -> NADH + 2 H+ + sirohydrochlorin  (system)
   Genes: WP_008793565.1
   Rhea 15613; KEGG R03947

4. sirohydrochlorin ferrochelatase, EC 4.99.1.4
   Fe2+ + sirohydrochlorin -> 2 H+ + siroheme  (system)
   Genes: WP_008793565.1
   Rhea 24361; KEGG R02864

Subsystem: siroheme biosynthesis